Genome-scale model of Yarrowia lipolytica W29 (yhong075-sketch/iyali26_gem): Fatty acid biosynthesis
Organism: Yarrowia lipolytica
17 reactions and 9 genes.

1. acetyl-Coa carboxylase, EC 6.4.1.2
   ATP + acetyl-CoA + bicarbonate + H+_p+1 => phosphate + ADP + malonyl-CoA  (mitochondria)
   Genes: YALI1_C15991g

2. malonyl-CoA-ACP transacylase, EC 2.3.1.39
   ACP1 + malonyl-CoA <=> CoA + carboxyacetyl-ACP  (mitochondria)
   Genes: YALI1_E22262g

3. B-ketoacyl-ACP synthase (acetoacetyl-ACP)
   acetyl-ACP + carboxyacetyl-ACP => CO2 + ACP1 + acetoacetyl-ACP  (mitochondria)
   Genes: YALI1_F38317g and YALI1_D18037g

4. 3-oxoacyl-ACP reductase (3-hydroxybutanoyl-ACP)
   H+_p+1 + NADPH + acetoacetyl-ACP => NADP(+)_C21H28N7O17P3 + 3-hydroxybutanoyl-ACP  (mitochondria)
   Genes: YALI1_F37498g

5. 3-hydroxyacyl-thioester dehydratase (trans-but-2-enoyl-ACP)
   3-hydroxybutanoyl-ACP <=> H2O + trans-but-2-enoyl-ACP  (mitochondria)
   Genes: COBRAProtein75

6. enoyl-ACP reductase (butanoyl-ACP), EC 1.3.1.104
   H+_p+1 + NADPH + trans-but-2-enoyl-ACP => NADP(+)_C21H28N7O17P3 + butanoyl-ACP  (mitochondria)
   Genes: COBRAProtein76

7. B-ketoacyl-ACP synthase (3-oxo-hexanoyl-ACP)
   carboxyacetyl-ACP + butanoyl-ACP => CO2 + ACP1 + 3-oxo-hexanoyl-ACP  (mitochondria)
   Genes: YALI1_F38317g and YALI1_D18037g

8. 3-oxoacyl-ACP reductase (3-hydroxyhexanoyl-ACP)
   H+_p+1 + NADPH + 3-oxo-hexanoyl-ACP => NADP(+)_C21H28N7O17P3 + 3-hydroxyhexanoyl-ACP  (mitochondria)
   Genes: YALI1_F37498g

9. 3-hydroxyacyl-thioester dehydratase (trans-hex-2-enoyl-ACP)
   3-hydroxyhexanoyl-ACP <=> H2O + trans-hex-2-enoyl-ACP  (mitochondria)
   Genes: COBRAProtein75

10. enoyl-ACP reductase (hexanoyl-ACP), EC 1.3.1.104
   H+_p+1 + NADPH + trans-hex-2-enoyl-ACP => NADP(+)_C21H28N7O17P3 + hexanoyl-ACP  (mitochondria)
   Genes: COBRAProtein76

11. B-ketoacyl-ACP synthase (3-oxo-octanoyl-ACP)
   carboxyacetyl-ACP + hexanoyl-ACP => CO2 + ACP1 + 3-oxo-octanoyl-ACP  (mitochondria)
   Genes: YALI1_F38317g and YALI1_D18037g

12. 3-oxoacyl-ACP reductase (3-hydroxyoctanoyl-ACP)
   H+_p+1 + NADPH + 3-oxo-octanoyl-ACP => NADP(+)_C21H28N7O17P3 + 3-hydroxyoctanoyl-ACP  (mitochondria)
   Genes: YALI1_F37498g

13. 3-hydroxyacyl-thioester dehydratase (trans-oct-2-enoyl-ACP)
   3-hydroxyoctanoyl-ACP <=> H2O + trans-oct-2-enoyl-ACP  (mitochondria)
   Genes: COBRAProtein75

14. enoyl-ACP reductase (octanoyl-ACP), EC 1.3.1.104
   H+_p+1 + NADPH + trans-oct-2-enoyl-ACP => NADP(+)_C21H28N7O17P3 + octanoyl-ACP  (mitochondria)
   Genes: COBRAProtein76

15. acetyl-CoA ACP transacylase, EC 2.3.1.38, 1.3.1.104, 2.3.1.39
   acetyl-CoA + ACP1 <=> CoA + acetyl-ACP  (mitochondria)
   Genes: (YALI1_F38317g and COBRAProtein75 and COBRAProtein76 and YALI1_D18037g) or (YALI1_D32594g and YALI1_F37498g and YALI1_E22262g)

16. acetyl-CoA carboxylase, EC 6.4.1.2
   acetyl-CoA + ATP + bicarbonate + H+_p+1 => phosphate + ADP + malonyl-CoA  (cytoplasm)
   Genes: YALI1_C15991g and YALI1_E35955g

17. Acetyl-CoA:malonate CoA-transferase, EC 2.8.3.3
   acetyl-CoA + malonate + 2 H+_p+1 <=> acetate + malonyl-CoA  (cytoplasm)